# One carbon pool by folate - Saccharolobus islandicus Y.N.15.51
KEGG pathway sin00670
Organism: Saccharolobus islandicus Y.N.15.51 (Prokaryotes > Archaea > Thermoproteota > Saccharolobus)
Projected from a reference pathway through KEGG orthologs, so not all of it need apply to this organism.
Class: Metabolism > Metabolism of cofactors and vitamins

[Methionine degradation (module M00035, partly present)]
1) L-Methionine => S-Adenosyl-L-methionine. Orthophosphate + Diphosphate + S-Adenosyl-L-methionine <=> ATP + L-Methionine + H2O (R00177, EC 2.5.1.6). Catalysed by S-adenosylmethionine synthetase: YN1551_0861.
2) S-Adenosyl-L-methionine => S-Adenosyl-L-homocysteine. S-Adenosyl-L-methionine + DNA cytosine <=> S-Adenosyl-L-homocysteine + 5-Methylcytosine in DNA (R04858, EC 2.1.1.37). Catalysed by DNA (cytosine-5)-methyltransferase 1: YN1551_0971.
3) S-Adenosyl-L-homocysteine => L-Homocysteine. S-Adenosyl-L-homocysteine + H2O <=> Adenosine + L-Homocysteine (R00192, EC 3.13.2.1). Catalysed by adenosylhomocysteinase: YN1551_1460.
4) L-Serine + L-Homocysteine => L-Cystathionine. Reaction R01290. No gene is listed for this step.

[Further reactions]
  Tetrahydrofolate <=> 5,10-Methylenetetrahydrofolate. 5,10-Methylenetetrahydrofolate + Glycine + H2O <=> Tetrahydrofolate + L-Serine (R00945, EC 2.1.2.1). Catalysed by glycine hydroxymethyltransferase: YN1551_1249.
  Tetrahydrofolate <=> 5,10-Methylenetetrahydrofolate. [Protein]-S8-aminomethyldihydrolipoyllysine + Tetrahydrofolate <=> Dihydrolipoylprotein + 5,10-Methylenetetrahydrofolate + Ammonia (R04125, EC 2.1.2.10). Catalysed by glycine cleavage system T protein (aminomethyltransferase): YN1551_1561.
  5,10-Methylenetetrahydrofolate <=> Tetrahydrofolate. 5,10-Methylenetetrahydrofolate + dUMP + NADPH + H+ <=> Tetrahydrofolate + dTMP + NADP+ (R06613, EC 2.1.1.148). Catalysed by thymidylate synthase (FAD): YN1551_1028.
  5,10-Methenyltetrahydrofolate => Folinic acid. Folinic acid <=> 5,10-Methenyltetrahydrofolate + H2O (R02300, EC 2.1.2.10). Catalysed by glycine cleavage system T protein (aminomethyltransferase): YN1551_1561.
  Folinic acid => 5,10-Methenyltetrahydrofolate. ATP + Folinic acid + H+ <=> ADP + Orthophosphate + 5,10-Methenyltetrahydrofolate (R02301, EC 6.3.3.2). Catalysed by 5-formyltetrahydrofolate cyclo-ligase: YN1551_1163.

[Other genes on the map]
  YN1551_1560: Glycine dehydrogenase (decarboxylating) [K00282; EC 1.4.4.2]
  YN1551_1559: Glycine dehydrogenase (decarboxylating) [K00283; EC 1.4.4.2]
  YN1551_1757: FAD-dependent pyridine nucleotide-disulphideoxido reductase [K00382; EC 1.8.1.4]
  YN1551_2049: FAD-dependent pyridine nucleotide-disulphideoxido reductase [K00382; EC 1.8.1.4]
  YN1551_3112: FAD-dependent pyridine nucleotide-disulphideoxido reductase [K00382; EC 1.8.1.4]
  YN1551_1562: glycine cleavage system H protein [K02437]
  YN1551_1697: glycine cleavage H-protein [K02437]
  YN1551_1740: glycine cleavage H-protein [K02437]

[Modules complete in this genome]
  Glycine cleavage system (M00621)
